Pathway: Biosynthesis of amino acids - Cycloclasticus sp. P1
KEGG pathway cyq01230
Organism: Cycloclasticus sp. P1 (Prokaryotes > Bacteria > other Gammaproteobacteria > Cycloclasticus)
Derived from the reference map by orthology, which does not show that the pathway is active here.
Class: Pathway map

This map presents a modular architecture of the biosynthesis pathways of twenty amino acids, which may be viewed as consisting of the core part and its extensions. The core part is the KEGG module for conversion of three-carbon compounds from glyceraldehyde-3P to pyruvate, together with the pathways around serine and glycine. This KEGG module is the most conserved one in the KEGG MODULE database and is found in almost all the completely sequenced genomes. The extensions are the pathways containing the reaction modules RM001, RM033, RM032, and RM002 for biosynthesis of branched-chain amino acids (left) and basic amino acids (bottom), and the pathways for biosynthesis of histidine and aromatic amino acids (top right). It is interesting to note that the so-called essential amino acids that cannot be synthesized in human and other organisms generally appear in these extensions. Furthermore, the bottom extension of basic amino acids appears to be most divergent containing multiple pathways for lysine biosynthesis and multiple gene sets for arginine biosynthesis.

## Valine/isoleucine biosynthesis, pyruvate => valine / 2-oxobutanoate => isoleucine (module M00019, complete in this genome)
1. Pyruvate => (S)-2-Acetolactate. (S)-2-Acetolactate + CO2 <=> 2 Pyruvate (R00226, EC 2.2.1.6). Catalysed by acetolactate synthase I/II/III large subunit: ilvB (Q91_0207), Q91_1422; acetolactate synthase I/III small subunit: ilvN (Q91_0208).
2. (S)-2-Acetolactate <=> 3-Hydroxy-3-methyl-2-oxobutanoic acid (R05071, EC 1.1.1.86). Catalysed by ketol-acid reductoisomerase: ilvC (Q91_0209).
3. 3-Hydroxy-3-methyl-2-oxobutanoic acid => (R)-2,3-Dihydroxy-3-methylbutanoate. (R)-2,3-Dihydroxy-3-methylbutanoate + NADP+ <=> 3-Hydroxy-3-methyl-2-oxobutanoic acid + NADPH + H+ (R04440, EC 1.1.1.86). Catalysed by ketol-acid reductoisomerase: ilvC.
* Alternative to steps 2-3: (S)-2-Acetolactate => (R)-2,3-Dihydroxy-3-methylbutanoate. (R)-2,3-Dihydroxy-3-methylbutanoate + NADP+ <=> (S)-2-Acetolactate + NADPH + H+ (R04439, EC 1.1.1.86). Catalysed by ketol-acid reductoisomerase: ilvC.
4. (R)-2,3-Dihydroxy-3-methylbutanoate => 3-Methyl-2-oxobutanoic acid. (R)-2,3-Dihydroxy-3-methylbutanoate <=> 3-Methyl-2-oxobutanoic acid + H2O (R04441, EC 4.2.1.9). Catalysed by dihydroxy-acid dehydratase: ilvD (Q91_0280).
5. 3-Methyl-2-oxobutanoic acid <=> L-Valine. L-Valine + 2-Oxoglutarate <=> 3-Methyl-2-oxobutanoic acid + L-Glutamate (R01214, EC 2.6.1.42). Catalysed by branched-chain amino acid aminotransferase: Q91_1778.
6. New starting compound: 2-Oxobutanoate => (S)-2-Aceto-2-hydroxybutanoate. Pyruvate + 2-Oxobutanoate <=> (S)-2-Aceto-2-hydroxybutanoate + CO2 (R08648, EC 2.2.1.6). Catalysed by acetolactate synthase I/II/III large subunit: ilvB, Q91_1422; acetolactate synthase I/III small subunit: ilvN.
7. (S)-2-Aceto-2-hydroxybutanoate <=> (R)-3-Hydroxy-3-methyl-2-oxopentanoate (R05069, EC 1.1.1.86). Catalysed by ketol-acid reductoisomerase: ilvC.
8. (R)-3-Hydroxy-3-methyl-2-oxopentanoate => (R)-2,3-Dihydroxy-3-methylpentanoate. (R)-2,3-Dihydroxy-3-methylpentanoate + NADP+ <=> (R)-3-Hydroxy-3-methyl-2-oxopentanoate + NADPH + H+ (R05068, EC 1.1.1.86). Catalysed by ketol-acid reductoisomerase: ilvC.
9. (R)-2,3-Dihydroxy-3-methylpentanoate => (S)-3-Methyl-2-oxopentanoic acid. (R)-2,3-Dihydroxy-3-methylpentanoate <=> (S)-3-Methyl-2-oxopentanoic acid + H2O (R05070, EC 4.2.1.9). Catalysed by dihydroxy-acid dehydratase: ilvD.
10. (S)-3-Methyl-2-oxopentanoic acid <=> L-Isoleucine. L-Isoleucine + 2-Oxoglutarate <=> (S)-3-Methyl-2-oxopentanoic acid + L-Glutamate (R02199, EC 2.6.1.42). Catalysed by branched-chain amino acid aminotransferase: Q91_1778.

## Lysine biosynthesis, succinyl-DAP pathway, aspartate => lysine (module M00016, complete in this genome)
1. L-Aspartate => 4-Phospho-L-aspartate. ATP + L-Aspartate <=> ADP + 4-Phospho-L-aspartate (R00480, EC 2.7.2.4). Catalysed by aspartate kinase: Q91_0862, Q91_0889.
2. 4-Phospho-L-aspartate => L-Aspartate 4-semialdehyde. L-Aspartate 4-semialdehyde + Orthophosphate + NADP+ <=> 4-Phospho-L-aspartate + NADPH + H+ (R02291, EC 1.2.1.11). Catalysed by aspartate-semialdehyde dehydrogenase: Q91_1395.
3. L-Aspartate 4-semialdehyde => (2S,4S)-4-Hydroxy-2,3,4,5-tetrahydrodipicolinate. L-Aspartate 4-semialdehyde + Pyruvate <=> (2S,4S)-4-Hydroxy-2,3,4,5-tetrahydrodipicolinate + H2O (R10147, EC 4.3.3.7). Catalysed by 4-hydroxy-tetrahydrodipicolinate synthase: Q91_0437, Q91_0671.
4. (2S,4S)-4-Hydroxy-2,3,4,5-tetrahydrodipicolinate => 2,3,4,5-Tetrahydrodipicolinate. 2,3,4,5-Tetrahydrodipicolinate + NAD+ + H2O <=> (2S,4S)-4-Hydroxy-2,3,4,5-tetrahydrodipicolinate + NADH + H+ (R04198, EC 1.17.1.8). Catalysed by 4-hydroxy-tetrahydrodipicolinate reductase: Q91_1457. Alternatively: 2,3,4,5-Tetrahydrodipicolinate + NADP+ + H2O <=> (2S,4S)-4-Hydroxy-2,3,4,5-tetrahydrodipicolinate + NADPH + H+ (R04199, EC 1.17.1.8). Catalysed by 4-hydroxy-tetrahydrodipicolinate reductase: Q91_1457.
5. 2,3,4,5-Tetrahydrodipicolinate => N-Succinyl-2-L-amino-6-oxoheptanedioate. Succinyl-CoA + 2,3,4,5-Tetrahydrodipicolinate + H2O <=> CoA + N-Succinyl-2-L-amino-6-oxoheptanedioate (R04365, EC 2.3.1.117). Catalysed by 2,3,4,5-tetrahydropyridine-2,6-dicarboxylate N-succinyltransferase: dapD (Q91_1384).
6. N-Succinyl-2-L-amino-6-oxoheptanedioate => N-Succinyl-LL-2,6-diaminoheptanedioate. N-Succinyl-LL-2,6-diaminoheptanedioate + 2-Oxoglutarate <=> N-Succinyl-2-L-amino-6-oxoheptanedioate + L-Glutamate (R04475, EC 2.6.1.17). Catalysed by acetylornithine/N-succinyldiaminopimelate aminotransferase: Q91_0283; N-succinyldiaminopimelate aminotransferase: Q91_1383.
7. N-Succinyl-LL-2,6-diaminoheptanedioate => LL-2,6-Diaminoheptanedioate. N-Succinyl-LL-2,6-diaminoheptanedioate + H2O <=> Succinate + LL-2,6-Diaminoheptanedioate (R02734, EC 3.5.1.18). Catalysed by succinyl-diaminopimelate desuccinylase: dapE (Q91_1386).
8. LL-2,6-Diaminoheptanedioate <=> meso-2,6-Diaminoheptanedioate (R02735, EC 5.1.1.7). Catalysed by diaminopimelate epimerase: dapF (Q91_2070).
9. meso-2,6-Diaminoheptanedioate => L-Lysine. meso-2,6-Diaminoheptanedioate <=> L-Lysine + CO2 (R00451, EC 4.1.1.20). Catalysed by diaminopimelate decarboxylase: Q91_2071.

## Shikimate pathway, phosphoenolpyruvate + erythrose-4P => chorismate (module M00022, complete in this genome)
1. Phosphoenolpyruvate + D-Erythrose 4-phosphate => 2-Dehydro-3-deoxy-D-arabino-heptonate 7-phosphate. Phosphoenolpyruvate + D-Erythrose 4-phosphate + H2O <=> 2-Dehydro-3-deoxy-D-arabino-heptonate 7-phosphate + Orthophosphate (R01826, EC 2.5.1.54). Catalysed by 3-deoxy-7-phosphoheptulonate synthase: aroG2 (Q91_0081).
2. 2-Dehydro-3-deoxy-D-arabino-heptonate 7-phosphate => 3-Dehydroquinate. 2-Dehydro-3-deoxy-D-arabino-heptonate 7-phosphate <=> 3-Dehydroquinate + Orthophosphate (R03083, EC 4.2.3.4). Catalysed by 3-dehydroquinate synthase: aroB (Q91_0058).
3. 3-Dehydroquinate => 3-Dehydroshikimate. 3-Dehydroquinate <=> 3-Dehydroshikimate + H2O (R03084, EC 4.2.1.10). Catalysed by 3-dehydroquinate dehydratase II: Q91_1852.
4. 3-Dehydroshikimate => Shikimate. Shikimate + NADP+ <=> 3-Dehydroshikimate + NADPH + H+ (R02413, EC 1.1.1.25). Catalysed by shikimate dehydrogenase: aroE (Q91_2095).
5. Shikimate => Shikimate 3-phosphate. ATP + Shikimate <=> ADP + Shikimate 3-phosphate (R02412, EC 2.7.1.71). Catalysed by shikimate kinase: aroK (Q91_0057).
6. Shikimate 3-phosphate => 5-O-(1-Carboxyvinyl)-3-phosphoshikimate. Phosphoenolpyruvate + Shikimate 3-phosphate <=> Orthophosphate + 5-O-(1-Carboxyvinyl)-3-phosphoshikimate (R03460, EC 2.5.1.19). Catalysed by 3-phosphoshikimate 1-carboxyvinyltransferase: Q91_0688.
7. 5-O-(1-Carboxyvinyl)-3-phosphoshikimate => Chorismate. 5-O-(1-Carboxyvinyl)-3-phosphoshikimate <=> Chorismate + Orthophosphate (R01714, EC 4.2.3.5). Catalysed by chorismate synthase: aroC (Q91_1522).

## Histidine biosynthesis, PRPP => histidine (module M00026, complete in this genome)
1. 5-Phospho-alpha-D-ribose 1-diphosphate => 1-(5-Phospho-D-ribosyl)-ATP. 1-(5-Phospho-D-ribosyl)-ATP + Diphosphate <=> ATP + 5-Phospho-alpha-D-ribose 1-diphosphate (R01071, EC 2.4.2.17). Catalysed by ATP phosphoribosyltransferase: hisG (Q91_1634); ATP phosphoribosyltransferase regulatory subunit: Q91_1548.
2. 1-(5-Phospho-D-ribosyl)-ATP => Phosphoribosyl-AMP. 1-(5-Phospho-D-ribosyl)-ATP + H2O <=> Phosphoribosyl-AMP + Diphosphate (R04035, EC 3.6.1.31). Catalysed by phosphoribosyl-ATP pyrophosphohydrolase: hisE (Q91_2123).
3. Phosphoribosyl-AMP => 5-(5-Phospho-D-ribosylaminoformimino)-1-(5-phosphoribosyl)-imidazole-4-carboxamide. Phosphoribosyl-AMP + H2O <=> 5-(5-Phospho-D-ribosylaminoformimino)-1-(5-phosphoribosyl)-imidazole-4-carboxamide (R04037, EC 3.5.4.19). Catalysed by phosphoribosyl-AMP cyclohydrolase: hisI2 (Q91_1150), Q91_2122.
4. 5-(5-Phospho-D-ribosylaminoformimino)-1-(5-phosphoribosyl)-imidazole-4-carboxamide <=> N-(5'-Phospho-D-1'-ribulosylformimino)-5-amino-1-(5''-phospho-D-ribosyl)-4-imidazolecarboxamide (R04640, EC 5.3.1.16). Catalysed by phosphoribosylformimino-5-aminoimidazole carboxamide ribotide isomerase: hisA (Q91_2120).
5. N-(5'-Phospho-D-1'-ribulosylformimino)-5-amino-1-(5''-phospho-D-ribosyl)-4-imidazolecarboxamide => D-erythro-1-(Imidazol-4-yl)glycerol 3-phosphate. N-(5'-Phospho-D-1'-ribulosylformimino)-5-amino-1-(5''-phospho-D-ribosyl)-4-imidazolecarboxamide + L-Glutamine <=> D-erythro-1-(Imidazol-4-yl)glycerol 3-phosphate + 1-(5'-Phosphoribosyl)-5-amino-4-imidazolecarboxamide + L-Glutamate (R04558, EC 4.3.2.10). Catalysed by imidazole glycerol-phosphate synthase subunit HisF: Q91_2121; imidazole glycerol-phosphate synthase subunit HisH: hisH (Q91_2119).
6. D-erythro-1-(Imidazol-4-yl)glycerol 3-phosphate => 3-(Imidazol-4-yl)-2-oxopropyl phosphate. D-erythro-1-(Imidazol-4-yl)glycerol 3-phosphate <=> 3-(Imidazol-4-yl)-2-oxopropyl phosphate + H2O (R03457, EC 4.2.1.19). Catalysed by imidazoleglycerol-phosphate dehydratase: Q91_2118.
7. 3-(Imidazol-4-yl)-2-oxopropyl phosphate => L-Histidinol phosphate. L-Histidinol phosphate + 2-Oxoglutarate <=> 3-(Imidazol-4-yl)-2-oxopropyl phosphate + L-Glutamate (R03243, EC 2.6.1.9). Catalysed by histidinol-phosphate aminotransferase: Q91_0686, Q91_1632.
8. L-Histidinol phosphate => L-Histidinol. Reaction R03013. No gene is listed for this step.
9. L-Histidinol => L-Histidinal. L-Histidinol + NAD+ <=> L-Histidinal + NADH + H+ (R03012, EC 1.1.1.23). Catalysed by histidinol dehydrogenase: hisD (Q91_1633).
10. L-Histidinal => L-Histidine. L-Histidinal + H2O + NAD+ <=> L-Histidine + NADH + H+ (R01163, EC 1.1.1.23). Catalysed by histidinol dehydrogenase: hisD.

## Tryptophan biosynthesis, chorismate => tryptophan (module M00023, complete in this genome)
1. Chorismate => Anthranilate. Chorismate + Ammonia <=> Anthranilate + Pyruvate + H2O (R00985, EC 4.1.3.27). Catalysed by anthranilate synthase component I: trpE (Q91_2001); anthranilate synthase component II: Q91_2000. Alternatively: Chorismate + L-Glutamine <=> Anthranilate + Pyruvate + L-Glutamate (R00986, EC 4.1.3.27). Catalysed by anthranilate synthase component I: trpE; anthranilate synthase component II: Q91_2000.
2. Anthranilate => N-(5-Phospho-D-ribosyl)anthranilate. N-(5-Phospho-D-ribosyl)anthranilate + Diphosphate <=> Anthranilate + 5-Phospho-alpha-D-ribose 1-diphosphate (R01073, EC 2.4.2.18). Catalysed by anthranilate phosphoribosyltransferase: trpD (Q91_1999).
3. N-(5-Phospho-D-ribosyl)anthranilate <=> 1-(2-Carboxyphenylamino)-1-deoxy-D-ribulose 5-phosphate (R03509, EC 5.3.1.24). Catalysed by phosphoribosylanthranilate isomerase: Q91_1081.
4. 1-(2-Carboxyphenylamino)-1-deoxy-D-ribulose 5-phosphate => Indoleglycerol phosphate. 1-(2-Carboxyphenylamino)-1-deoxy-D-ribulose 5-phosphate <=> Indoleglycerol phosphate + CO2 + H2O (R03508, EC 4.1.1.48). Catalysed by indole-3-glycerol phosphate synthase: Q91_1998.
5. Indoleglycerol phosphate => L-Tryptophan. L-Serine + Indoleglycerol phosphate <=> L-Tryptophan + D-Glyceraldehyde 3-phosphate + H2O (R02722, EC 4.2.1.20). Catalysed by tryptophan synthase alpha chain: trpA (Q91_1083); tryptophan synthase beta chain: Q91_1082, Q91_2222.

## Ornithine biosynthesis, glutamate => ornithine (module M00028, complete in this genome)
1. L-Glutamate => N-Acetyl-L-glutamate. Acetyl-CoA + L-Glutamate <=> CoA + N-Acetyl-L-glutamate (R00259, EC 2.3.1.1). Catalysed by glutamate N-acetyltransferase / amino-acid N-acetyltransferase: argJ (Q91_0376); amino-acid N-acetyltransferase: Q91_0278.
2. N-Acetyl-L-glutamate => N-Acetyl-L-glutamate 5-phosphate. ATP + N-Acetyl-L-glutamate <=> ADP + N-Acetyl-L-glutamate 5-phosphate (R02649, EC 2.7.2.8). Catalysed by acetylglutamate kinase: argB (Q91_1910).
3. N-Acetyl-L-glutamate 5-phosphate => N-Acetyl-L-glutamate 5-semialdehyde. N-Acetyl-L-glutamate 5-semialdehyde + Orthophosphate + NADP+ <=> N-Acetyl-L-glutamate 5-phosphate + NADPH + H+ (R03443, EC 1.2.1.38). Catalysed by N-acetyl-gamma-glutamyl-phosphate reductase: argC (Q91_0253).
4. N-Acetyl-L-glutamate 5-semialdehyde => N-Acetylornithine. N-Acetylornithine + 2-Oxoglutarate <=> N-Acetyl-L-glutamate 5-semialdehyde + L-Glutamate (R02283, EC 2.6.1.11). Catalysed by acetylornithine/N-succinyldiaminopimelate aminotransferase: Q91_0283.
5. N-Acetylornithine => L-Ornithine. N-Acetylornithine + H2O <=> Acetate + L-Ornithine (R00669, EC 3.5.1.16). Catalysed by acetylornithine deacetylase: argE (Q91_0279). Alternatively: N-Acetylornithine + L-Glutamate <=> L-Ornithine + N-Acetyl-L-glutamate (R02282, EC 2.3.1.35). Catalysed by glutamate N-acetyltransferase / amino-acid N-acetyltransferase: argJ.

## Glycolysis, core module involving three-carbon compounds (module M00002, complete in this genome)
1. Glycerone phosphate <=> D-Glyceraldehyde 3-phosphate. D-Glyceraldehyde 3-phosphate <=> Glycerone phosphate (R01015, EC 5.3.1.1). Catalysed by triosephosphate isomerase (TIM): Q91_1447.
2. D-Glyceraldehyde 3-phosphate <=> 3-Phospho-D-glyceroyl phosphate. D-Glyceraldehyde 3-phosphate + Orthophosphate + NAD+ <=> 3-Phospho-D-glyceroyl phosphate + NADH + H+ (R01061, EC 1.2.1.12). Catalysed by glyceraldehyde 3-phosphate dehydrogenase (phosphorylating): gapA (Q91_0560), Q91_2053.
3. 3-Phospho-D-glyceroyl phosphate <=> 3-Phospho-D-glycerate. ATP + 3-Phospho-D-glycerate <=> ADP + 3-Phospho-D-glyceroyl phosphate (R01512, EC 2.7.2.3). Catalysed by phosphoglycerate kinase: Q91_2052.
4. 3-Phospho-D-glycerate <=> 2-Phospho-D-glycerate. 2-Phospho-D-glycerate <=> 3-Phospho-D-glycerate (R01518, EC 5.4.2.12). Catalysed by 2,3-bisphosphoglycerate-independent phosphoglycerate mutase: pgm (Q91_0036).
5. 2-Phospho-D-glycerate <=> Phosphoenolpyruvate. 2-Phospho-D-glycerate <=> Phosphoenolpyruvate + H2O (R00658, EC 4.2.1.11). Catalysed by enolase 1/2/3: Q91_1030.
6. Phosphoenolpyruvate => Pyruvate. ATP + Pyruvate <=> ADP + Phosphoenolpyruvate (R00200, EC 2.7.1.40). Catalysed by pyruvate kinase: Q91_0742.

## Threonine biosynthesis, aspartate => homoserine => threonine (module M00018, complete in this genome)
1. L-Aspartate => 4-Phospho-L-aspartate. Reaction R00480 (Q91_0862, Q91_0889), as in step 1 of module M00016.
2. 4-Phospho-L-aspartate => L-Aspartate 4-semialdehyde. Reaction R02291 (Q91_1395), as in step 2 of module M00016.
3. L-Aspartate 4-semialdehyde => L-Homoserine. L-Homoserine + NAD+ <=> L-Aspartate 4-semialdehyde + NADH + H+ (R01773, EC 1.1.1.3). Catalysed by homoserine dehydrogenase: Q91_1043. Alternatively: L-Homoserine + NADP+ <=> L-Aspartate 4-semialdehyde + NADPH + H+ (R01775, EC 1.1.1.3). Catalysed by homoserine dehydrogenase: Q91_1043.
4. L-Homoserine => O-Phospho-L-homoserine. ATP + L-Homoserine <=> ADP + O-Phospho-L-homoserine (R01771, EC 2.7.1.39). Catalysed by homoserine kinase type II: Q91_0196.
5. O-Phospho-L-homoserine => L-Threonine. O-Phospho-L-homoserine + H2O <=> L-Threonine + Orthophosphate (R01466, EC 4.2.3.1). Catalysed by threonine synthase: Q91_1044.

## Isoleucine biosynthesis, pyruvate => 2-oxobutanoate (module M00535, complete in this genome)
1. Pyruvate => (R)-2-Methylmalate. Acetyl-CoA + Pyruvate + H2O <=> (R)-2-Methylmalate + CoA (R07399, EC 2.3.3.21). Catalysed by (R)-citramalate synthase: Q91_0333.
2. (R)-2-Methylmalate => 2-Methylmaleate. (R)-2-Methylmalate <=> 2-Methylmaleate + H2O (R03896, EC 4.2.1.35). Catalysed by 3-isopropylmalate/(R)-2-methylmalate dehydratase large subunit: Q91_0331; 3-isopropylmalate/(R)-2-methylmalate dehydratase small subunit: Q91_0332.
3. 2-Methylmaleate => D-erythro-3-Methylmalate. 2-Methylmaleate + H2O <=> D-erythro-3-Methylmalate (R03898, EC 4.2.1.35). Catalysed by 3-isopropylmalate/(R)-2-methylmalate dehydratase large subunit: Q91_0331; 3-isopropylmalate/(R)-2-methylmalate dehydratase small subunit: Q91_0332.
4. D-erythro-3-Methylmalate => 2-Oxobutanoate. 2-Oxobutanoate + CO2 + NADH + H+ <=> D-erythro-3-Methylmalate + NAD+ (R00994, EC 1.1.1.85). Catalysed by 3-isopropylmalate dehydrogenase: Q91_0334.

## Serine biosynthesis, glycerate-3P => serine (module M00020, complete in this genome)
1. 3-Phospho-D-glycerate <=> 3-Phosphonooxypyruvate. 3-Phospho-D-glycerate + NAD+ <=> 3-Phosphonooxypyruvate + NADH + H+ (R01513, EC 1.1.1.95). Catalysed by D-3-phosphoglycerate dehydrogenase / 2-oxoglutarate reductase: Q91_0684.
2. 3-Phosphonooxypyruvate <=> O-Phospho-L-serine. O-Phospho-L-serine + 2-Oxoglutarate <=> 3-Phosphonooxypyruvate + L-Glutamate (R04173, EC 2.6.1.52). Catalysed by phosphoserine aminotransferase: Q91_0683.
3. O-Phospho-L-serine => L-Serine. O-Phospho-L-serine + H2O <=> L-Serine + Orthophosphate (R00582, EC 3.1.3.3). Catalysed by phosphoserine phosphatase: Q91_0951.

## Citrate cycle, first carbon oxidation, oxaloacetate => 2-oxoglutarate (module M00010, complete in this genome)
1. Oxaloacetate + Acetyl-CoA => Citrate. Citrate + CoA <=> Acetyl-CoA + H2O + Oxaloacetate (R00351, EC 2.3.3.1, 2.3.3.5). Catalysed by citrate synthase: Q91_0050, Q91_1187, Q91_1423; 2-methylcitrate synthase: Q91_0262.
2. Citrate => Isocitrate. Citrate <=> cis-Aconitate + H2O (R01325, EC 4.2.1.3). Catalysed by aconitate hydratase 2 / 2-methylisocitrate dehydratase: Q91_1092. Then: Isocitrate <=> cis-Aconitate + H2O (R01900, EC 4.2.1.3). Catalysed by aconitate hydratase 2 / 2-methylisocitrate dehydratase: Q91_1092. Alternatively: Citrate <=> Isocitrate (R01324, EC 4.2.1.3). Catalysed by aconitate hydratase 2 / 2-methylisocitrate dehydratase: Q91_1092.
3. Isocitrate => 2-Oxoglutarate. Isocitrate + NADP+ <=> Oxalosuccinate + NADPH + H+ (R01899, EC 1.1.1.42). Catalysed by isocitrate dehydrogenase: Q91_1570. Then: Oxalosuccinate <=> 2-Oxoglutarate + CO2 (R00268, EC 1.1.1.42). Catalysed by isocitrate dehydrogenase: Q91_1570. Alternatively: Isocitrate + NADP+ <=> 2-Oxoglutarate + CO2 + NADPH + H+ (R00267, EC 1.1.1.42). Catalysed by isocitrate dehydrogenase: Q91_1570.

## Proline biosynthesis, glutamate => proline (module M00015, complete in this genome)
1. L-Glutamate => L-Glutamyl 5-phosphate. ATP + L-Glutamate <=> ADP + L-Glutamyl 5-phosphate (R00239, EC 2.7.2.11). Catalysed by glutamate 5-kinase: Q91_0565.
2. L-Glutamyl 5-phosphate => L-Glutamate 5-semialdehyde. L-Glutamate 5-semialdehyde + Orthophosphate + NADP+ <=> L-Glutamyl 5-phosphate + NADPH + H+ (R03313, EC 1.2.1.41). Catalysed by glutamate-5-semialdehyde dehydrogenase: proA (Q91_1661).
3. L-Glutamate 5-semialdehyde => (S)-1-Pyrroline-5-carboxylate. L-Glutamate 5-semialdehyde <=> (S)-1-Pyrroline-5-carboxylate + H2O (R03314). Non-enzymatic.
4. (S)-1-Pyrroline-5-carboxylate => L-Proline. L-Proline + NADP+ <=> (S)-1-Pyrroline-5-carboxylate + NADPH + H+ (R01251, EC 1.5.1.2). Catalysed by pyrroline-5-carboxylate reductase: Q91_0076.

## Arginine biosynthesis, ornithine => arginine (module M00844, complete in this genome)
1. Carbamoyl phosphate + L-Ornithine => L-Citrulline. Carbamoyl phosphate + L-Ornithine <=> Orthophosphate + L-Citrulline (R01398, EC 2.1.3.3). Catalysed by ornithine carbamoyltransferase: atpD-2 (Q91_0282).
2. L-Citrulline + L-Aspartate => N-(L-Arginino)succinate. ATP + L-Citrulline + L-Aspartate <=> AMP + Diphosphate + N-(L-Arginino)succinate (R01954, EC 6.3.4.5). Catalysed by argininosuccinate synthase: argG (Q91_1903).
3. N-(L-Arginino)succinate => L-Arginine + Fumarate. N-(L-Arginino)succinate <=> Fumarate + L-Arginine (R01086, EC 4.3.2.1). Catalysed by argininosuccinate lyase: Q91_2080.

## Cysteine biosynthesis, serine => cysteine (module M00021, complete in this genome)
1. L-Serine => O-Acetyl-L-serine. L-Serine + Acetyl-CoA <=> O-Acetyl-L-serine + CoA (R00586, EC 2.3.1.30). Catalysed by serine O-acetyltransferase: Q91_1261.
2. O-Acetyl-L-serine + Hydrogen sulfide => L-Cysteine. O-Acetyl-L-serine + Hydrogen sulfide <=> L-Cysteine + Acetate (R00897, EC 2.5.1.47). Catalysed by cysteine synthase: Q91_1615.

## Methionine biosynthesis, aspartate => homoserine => methionine (module M00017, partly present)
1. L-Aspartate => 4-Phospho-L-aspartate. Reaction R00480 (Q91_0862, Q91_0889), as in step 1 of module M00016.
2. 4-Phospho-L-aspartate => L-Aspartate 4-semialdehyde. Reaction R02291 (Q91_1395), as in step 2 of module M00016.
3. L-Aspartate 4-semialdehyde => L-Homoserine. Reaction R01773 (Q91_1043), as in step 3 of module M00018. Alternatively: Reaction R01775 (Q91_1043), as in step 3 of module M00018.
4. L-Homoserine => O-Succinyl-L-homoserine. Succinyl-CoA + L-Homoserine <=> CoA + O-Succinyl-L-homoserine (R01777, EC 2.3.1.46). Catalysed by homoserine O-acetyltransferase/O-succinyltransferase: metX (Q91_0043).
5. O-Succinyl-L-homoserine => L-Cystathionine. Reaction R03260. No gene is listed for this step.
6. From the product of step 3: L-Homoserine => O-Phospho-L-homoserine. Reaction R01771 (Q91_0196), as in step 4 of module M00018.
7. O-Phospho-L-homoserine => L-Cystathionine. Reaction R13363. No gene is listed for this step.
8. L-Cystathionine => L-Homocysteine. Reaction R01286. No gene is listed for this step.
9. L-Homocysteine => L-Methionine. 5-Methyltetrahydrofolate + L-Homocysteine <=> Tetrahydrofolate + L-Methionine (R00946, EC 2.1.1.13). Catalysed by 5-methyltetrahydrofolate--homocysteine methyltransferase: metH (Q91_1894). Alternatively: 5-Methyltetrahydropteroyltri-L-glutamate + L-Homocysteine <=> Tetrahydropteroyltri-L-glutamate + L-Methionine (R04405, EC 2.1.1.14). Catalysed by 5-methyltetrahydropteroyltriglutamate--homocysteine methyltransferase: metE (Q91_0921).

## Pentose phosphate pathway, non-oxidative phase, fructose-6P => ribose-5P (module M00007, partly present)
1. D-Fructose 6-phosphate + D-Glyceraldehyde 3-phosphate <=> D-Erythrose 4-phosphate + D-Xylulose 5-phosphate (R01067, EC 2.2.1.1). Catalysed by transketolase: tktA (Q91_2054).
2. D-Erythrose 4-phosphate + D-Fructose 6-phosphate <=> Sedoheptulose 7-phosphate + D-Glyceraldehyde 3-phosphate. Reaction R08575. No gene is listed for this step.
3. Sedoheptulose 7-phosphate + D-Glyceraldehyde 3-phosphate <=> D-Ribose 5-phosphate + D-Xylulose 5-phosphate (R01641, EC 2.2.1.1). Catalysed by transketolase: tktA.
4. D-Xylulose 5-phosphate <=> D-Ribulose 5-phosphate. D-Ribulose 5-phosphate <=> D-Xylulose 5-phosphate (R01529, EC 5.1.3.1). Catalysed by ribulose-phosphate 3-epimerase: rpe (Q91_2003).
5. D-Ribulose 5-phosphate <=> D-Ribose 5-phosphate. D-Ribose 5-phosphate <=> D-Ribulose 5-phosphate (R01056, EC 5.3.1.6). Catalysed by ribose 5-phosphate isomerase A: Q91_1965.

## Tyrosine biosynthesis, chorismate => HPP => tyrosine (module M00025, partly present)
1. Chorismate <=> Prephenate (R01715, EC 5.4.99.5). Catalysed by chorismate mutase / prephenate dehydratase: pheA (Q91_0685).
2. Prephenate => 3-(4-Hydroxyphenyl)pyruvate. Prephenate + NAD+ <=> 3-(4-Hydroxyphenyl)pyruvate + CO2 + NADH + H+ (R01728, EC 1.3.1.12). Catalysed by prephenate dehydrogenase: tyrA (Q91_0687).
3. 3-(4-Hydroxyphenyl)pyruvate => L-Tyrosine. L-Tyrosine + 2-Oxoglutarate <=> 3-(4-Hydroxyphenyl)pyruvate + L-Glutamate (R00734, EC 2.6.1.1, 2.6.1.9). Catalysed by aspartate aminotransferase: Q91_0769; histidinol-phosphate aminotransferase: Q91_0686, Q91_1632.

## Formaldehyde assimilation, ribulose monophosphate pathway (module M00345, partly present)
1. D-Ribulose 5-phosphate + Formaldehyde <=> D-arabino-Hex-3-ulose 6-phosphate. Reaction R05338. No gene is listed for this step.
2. D-arabino-Hex-3-ulose 6-phosphate <=> D-Fructose 6-phosphate. Reaction R05339. No gene is listed for this step.
3. D-Fructose 6-phosphate <=> D-Fructose 1,6-bisphosphate. ATP + D-Fructose 6-phosphate <=> ADP + D-Fructose 1,6-bisphosphate (R00756, EC 2.7.1.11). Catalysed by ATP-dependent phosphofructokinase / diphosphate-dependent phosphofructokinase: Q91_2033.
4. D-Fructose 1,6-bisphosphate <=> D-Glyceraldehyde 3-phosphate. D-Fructose 1,6-bisphosphate <=> Glycerone phosphate + D-Glyceraldehyde 3-phosphate (R01068, EC 4.1.2.13). Catalysed by fructose-bisphosphate aldolase, class II: fbaA (Q91_0623).

## Further reactions
* N-Acetyl-L-citrulline => L-Citrulline. N-Acetyl-L-citrulline + H2O <=> Acetate + L-Citrulline (R09107, EC 3.5.1.16). Catalysed by acetylornithine deacetylase: argE.
* L-Methionine => S-Adenosyl-L-methionine. Orthophosphate + Diphosphate + S-Adenosyl-L-methionine <=> ATP + L-Methionine + H2O (R00177, EC 2.5.1.6). Catalysed by S-adenosylmethionine synthetase: metK-1 (Q91_2160).
* Prephenate => Phenylpyruvate. Prephenate <=> Phenylpyruvate + H2O + CO2 (R01373, EC 4.2.1.51). Catalysed by chorismate mutase / prephenate dehydratase: pheA.
* Phenylpyruvate => L-Phenylalanine. L-Phenylalanine + 2-Oxoglutarate <=> Phenylpyruvate + L-Glutamate (R00694, EC 2.6.1.1, 2.6.1.9). Catalysed by aspartate aminotransferase: Q91_0769; histidinol-phosphate aminotransferase: Q91_0686, Q91_1632.
* L-Arogenate => L-Phenylalanine. L-Arogenate <=> L-Phenylalanine + H2O + CO2 (R00691, EC 4.2.1.51). Catalysed by chorismate mutase / prephenate dehydratase: pheA.
* D-Ribose 5-phosphate => 5-Phospho-alpha-D-ribose 1-diphosphate. ATP + D-Ribose 5-phosphate <=> AMP + 5-Phospho-alpha-D-ribose 1-diphosphate (R01049, EC 2.7.6.1). Catalysed by ribose-phosphate pyrophosphokinase: Q91_1732.
* L-Aspartate 4-semialdehyde => L-2,4-Diaminobutanoate. L-Glutamate + L-Aspartate 4-semialdehyde <=> 2-Oxoglutarate + L-2,4-Diaminobutanoate (R06977, EC 2.6.1.76). Catalysed by diaminobutyrate-2-oxoglutarate transaminase: ectB (Q91_0892).
* 3-Methyl-2-oxobutanoic acid => alpha-Isopropylmalate. alpha-Isopropylmalate + CoA <=> Acetyl-CoA + 3-Methyl-2-oxobutanoic acid + H2O (R01213, EC 2.3.3.13). Catalysed by 2-isopropylmalate synthase: Q91_1470.
* alpha-Isopropylmalate => (2R,3S)-3-Isopropylmalate. (2R,3S)-3-Isopropylmalate <=> alpha-Isopropylmalate (R10170, EC 4.2.1.33). Catalysed by 3-isopropylmalate/(R)-2-methylmalate dehydratase large subunit: Q91_0331; 3-isopropylmalate/(R)-2-methylmalate dehydratase small subunit: Q91_0332.
* (2R,3S)-3-Isopropylmalate => 4-Methyl-2-oxopentanoate. (2R,3S)-3-Isopropylmalate + NAD+ <=> 4-Methyl-2-oxopentanoate + CO2 + NADH + H+ (R10052, EC 1.1.1.85). Catalysed by 3-isopropylmalate dehydrogenase: Q91_0334.
* L-Aspartate <=> Oxaloacetate. L-Aspartate + 2-Oxoglutarate <=> Oxaloacetate + L-Glutamate (R00355, EC 2.6.1.1). Catalysed by aspartate aminotransferase: Q91_0769.
* L-Glutamate => L-Glutamine. ATP + L-Glutamate + Ammonia <=> ADP + Orthophosphate + L-Glutamine (R00253, EC 6.3.1.2). Catalysed by glutamine synthetase: glnA (Q91_0026).
* L-Glutamine => L-Glutamate. 2 L-Glutamate + NADP+ <=> L-Glutamine + 2-Oxoglutarate + NADPH + H+ (R00114, EC 1.4.1.13). Catalysed by glutamate synthase (NADPH) large chain: gltB (Q91_0060); glutamate synthase (NADPH) small chain: gltD (Q91_0061).
* Glycine <=> L-Serine. 5,10-Methylenetetrahydrofolate + Glycine + H2O <=> Tetrahydrofolate + L-Serine (R00945, EC 2.1.2.1). Catalysed by glycine hydroxymethyltransferase: glyA (Q91_1589).
* (S)-1-Pyrroline-5-carboxylate => L-Proline. L-Proline + NAD+ <=> (S)-1-Pyrroline-5-carboxylate + NADH + H+ (R01248, EC 1.5.1.2). Catalysed by pyrroline-5-carboxylate reductase: Q91_0076.
* O-Phospho-L-serine => L-Cysteine. O-Phospho-L-serine + Hydrogen sulfide <=> L-Cysteine + Orthophosphate (R07274, EC 2.5.1.47). Catalysed by cysteine synthase: Q91_1615.
* O-Acetyl-L-serine => S-Sulfo-L-cysteine. O-Acetyl-L-serine + Thiosulfate <=> S-Sulfo-L-cysteine + Acetate (R03132, EC 2.5.1.144). Catalysed by S-sulfo-L-cysteine synthase (O-acetyl-L-serine-dependent): cysM (Q91_0828).
* L-Histidinol => L-Histidine. L-Histidinol + 2 NAD+ + H2O <=> L-Histidine + 2 NADH + 2 H+ (R01158, EC 1.1.1.23). Catalysed by histidinol dehydrogenase: hisD.
* L-Leucine <=> 4-Methyl-2-oxopentanoate. L-Leucine + 2-Oxoglutarate <=> 4-Methyl-2-oxopentanoate + L-Glutamate (R01090, EC 2.6.1.42). Catalysed by branched-chain amino acid aminotransferase: Q91_1778.

## Modules complete in this genome
* Valine/isoleucine biosynthesis, pyruvate => valine / 2-oxobutanoate => isoleucine (M00019)
* Serine biosynthesis, glycerate-3P => serine (M00020)
* Cysteine biosynthesis, serine => cysteine (M00021)
* Shikimate pathway, phosphoenolpyruvate + erythrose-4P => chorismate (M00022)
* Tryptophan biosynthesis, chorismate => tryptophan (M00023)
* Histidine biosynthesis, PRPP => histidine (M00026)
* Ornithine biosynthesis, glutamate => ornithine (M00028)
* Ectoine biosynthesis, aspartate => ectoine (M00033)
* Citrate cycle, first carbon oxidation, oxaloacetate => 2-oxoglutarate (M00010)
* Glycolysis, core module involving three-carbon compounds (M00002)
* PRPP biosynthesis, ribose-5P => PRPP (M00005)
* Proline biosynthesis, glutamate => proline (M00015)
* Lysine biosynthesis, succinyl-DAP pathway, aspartate => lysine (M00016)
* Threonine biosynthesis, aspartate => homoserine => threonine (M00018)
* Isoleucine biosynthesis, pyruvate => 2-oxobutanoate (M00535)
* Leucine biosynthesis, 2-oxoisovalerate => 2-oxoisocaproate (M00432)
* Arginine biosynthesis, ornithine => arginine (M00844)
